One subsystem of bin_48 (hariszaf/microbetag), a genome-scale metabolic model of an organism or community that the file does not name: 9 reactions and 12 genes.
The model file names no subsystems; reactions are grouped by the subsystem or pathway that their identifiers have in BiGG, VMH, KEGG or MetaCyc, so a group may be only a fragment of its pathway.

1. phosphate:oxaloacetate carboxy-lyase (adding phosphate;phosphoenolpyruvate-forming), EC 4.1.1.31
   Phosphate + Oxaloacetate + H+ ⇌ H2O + CO2 + Phosphoenolpyruvate  (cytosol)
   Genes: bin_48.peg.3024

2. (S)-lactaldehyde:NAD+ oxidoreductase, EC 1.2.1.-, 1.2.1.21, 1.2.1.22
   L-Lactaldehyde + H2O + NAD ⇌ NADH + 2 H+ + L-Lactate  (cytosol)
   Genes: bin_48.peg.455

3. (S)-Lactate:ferricytochrome-c 2-oxidoreductase, EC 1.1.2.3
   2 Cytochrome c3+ + L-Lactate ⇌ Pyruvate + 2 H+ + 2 Cytochrome c2+  (cytosol)
   Genes: bin_48.peg.736

4. ATP:pyruvate,water phosphotransferase, EC 2.7.9.2
   H2O + ATP + Pyruvate → Phosphate + AMP + Phosphoenolpyruvate + 3 H+  (cytosol)
   Genes: bin_48.peg.1954

5. Acetyl phosphate phosphohydrolase, EC 3.6.1.7
   H2O + Acetylphosphate → Phosphate + Acetate + H+  (cytosol)
   Genes: bin_48.peg.3489 or bin_48.peg.2048

6. (R)-S-Lactoylglutathione hydrolase, EC 3.1.2.6
   (R)-S-Lactoylglutathione + H2O → D-Lactate + GSH + H+  (cytosol)
   Genes: bin_48.peg.651 or bin_48.peg.1941 or bin_48.peg.3238

7. (R)-S-Lactoylglutathione methylglyoxal-lyase (isomerizing), EC 4.4.1.5
   (R)-S-Lactoylglutathione ⇌ GSH + 2-Oxopropanal  (cytosol)
   Genes: bin_48.peg.1529

8. acetyl-CoA:glyoxylate C-acetyltransferase (thioester-hydrolysing, carboxymethyl-forming), EC 2.3.3.9, 4.1.3.2
   H2O + Acetyl-CoA + Glyoxalate → CoA + H+ + L-Malate  (cytosol)
   Genes: bin_48.peg.2376

9. (S)-Malate:NADP+ oxidoreductase(oxaloacetate-decarboxylating), EC 1.1.1.40
   NADP + L-Malate → NADPH + CO2 + Pyruvate  (cytosol)
   Genes: bin_48.peg.1710

Subsystem: Pyruvate metabolism